One subsystem of 1033739.3 (emmamglass/ProbioticsAndWomensHealth), a genome-scale metabolic model of Kurthia massiliensis: 3 reactions and 3 genes.
The model file names no subsystems; reactions are grouped by the subsystem or pathway that their identifiers have in BiGG, VMH, KEGG or MetaCyc, so a group may be only a fragment of its pathway.
Gene identifiers with a prefix, such as acc:BDGL_001190, appear to be sequence matches in KEGG and can belong to other species.

- Taurine + O2 + 2-Oxoglutarate -> Aminoacetaldehyde + CO2 + Succinate + Sulfite in the cytosol. Taurine, 2-oxoglutarate:O2 oxidoreductase (sulfite-forming) (EC 1.14.11.17), encoded by acc:BDGL_001190.
- ATP + Acetate <-> Acetylphosphate + ADP in the cytosol. Acetate Kinase (Ec:2.7.2.1) (EC 2.7.2.15), encoded by achr:C2U31_11105.
- Pyruvate + Taurine <-> Sulfoacetaldehyde + L-Alanine in the cytosol. taurine:pyruvate aminotransferase (EC 2.6.1.77), encoded by sob:CSE16_07260.

Genes: acc:BDGL_001190, achr:C2U31_11105, sob:CSE16_07260

Subsystem: Taurine and hypotaurine metabolism